Pathway: Microbial metabolism in diverse environments - Altererythrobacter epoxidivorans (part 1 of 2)
KEGG pathway aep01120
Organism: Altererythrobacter epoxidivorans (Prokaryotes > Bacteria > Alphaproteobacteria > Altererythrobacter)
Projected from a reference pathway through KEGG orthologs, so not all of it need apply to this organism.
Class: Pathway map

Pentose phosphate pathway, non-oxidative phase, fructose-6P => ribose-5P (module M00007, complete in this genome):
(1) D-Fructose 6-phosphate + D-Glyceraldehyde 3-phosphate <=> D-Erythrose 4-phosphate + D-Xylulose 5-phosphate (R01067, EC 2.2.1.1). Catalysed by transketolase: AMC99_00982.
(2) D-Erythrose 4-phosphate + D-Fructose 6-phosphate <=> Sedoheptulose 7-phosphate + D-Glyceraldehyde 3-phosphate. Sedoheptulose 7-phosphate + D-Glyceraldehyde 3-phosphate <=> D-Erythrose 4-phosphate + D-Fructose 6-phosphate (R08575, EC 2.2.1.2). Catalysed by transaldolase: AMC99_01649.
(3) Sedoheptulose 7-phosphate + D-Glyceraldehyde 3-phosphate <=> D-Ribose 5-phosphate + D-Xylulose 5-phosphate (R01641, EC 2.2.1.1). Catalysed by transketolase: AMC99_00982.
(4) D-Xylulose 5-phosphate <=> D-Ribulose 5-phosphate. D-Ribulose 5-phosphate <=> D-Xylulose 5-phosphate (R01529, EC 5.1.3.1). Catalysed by ribulose-phosphate 3-epimerase: AMC99_02446.
(5) D-Ribulose 5-phosphate <=> D-Ribose 5-phosphate. D-Ribose 5-phosphate <=> D-Ribulose 5-phosphate (R01056, EC 5.3.1.6). Catalysed by ribose 5-phosphate isomerase B: AMC99_01074.

Entner-Doudoroff pathway, glucose-6P => glyceraldehyde-3P + pyruvate (module M00008, complete in this genome):
(1) beta-D-Glucose 6-phosphate <=> D-Glucono-1,5-lactone 6-phosphate. beta-D-Glucose 6-phosphate + NADP+ <=> D-Glucono-1,5-lactone 6-phosphate + NADPH + H+ (R02736, EC 1.1.1.363, 1.1.1.49). Catalysed by glucose-6-phosphate 1-dehydrogenase: AMC99_02034.
(2) D-Glucono-1,5-lactone 6-phosphate <=> 6-Phospho-D-gluconate. D-Glucono-1,5-lactone 6-phosphate + H2O <=> 6-Phospho-D-gluconate (R02035, EC 3.1.1.31). Catalysed by 6-phosphogluconolactonase: AMC99_00368.
(3) 6-Phospho-D-gluconate <=> 2-Dehydro-3-deoxy-6-phospho-D-gluconate. 6-Phospho-D-gluconate <=> 2-Dehydro-3-deoxy-6-phospho-D-gluconate + H2O (R02036, EC 4.2.1.12). Catalysed by phosphogluconate dehydratase: AMC99_02035.
(4) 2-Dehydro-3-deoxy-6-phospho-D-gluconate <=> D-Glyceraldehyde 3-phosphate + Pyruvate (R05605, EC 4.1.2.14). Catalysed by 2-dehydro-3-deoxyphosphogluconate aldolase / (4S)-4-hydroxy-2-oxoglutarate aldolase: AMC99_02037.

CAM (Crassulacean acid metabolism), dark (module M00168, complete in this genome):
(1) Phosphoenolpyruvate + CO2 <=> Oxaloacetate. Orthophosphate + Oxaloacetate <=> H2O + Phosphoenolpyruvate + CO2 (R00345, EC 4.1.1.31). Catalysed by phosphoenolpyruvate carboxylase: AMC99_02038.
(2) Oxaloacetate <=> (S)-Malate. (S)-Malate + NAD+ <=> Oxaloacetate + NADH + H+ (R00342, EC 1.1.1.37). Catalysed by malate dehydrogenase: AMC99_01505.

CAM (Crassulacean acid metabolism), light (module M00169, complete in this genome):
(1) (S)-Malate <=> Pyruvate + CO2. (S)-Malate + NADP+ <=> Pyruvate + CO2 + NADPH + H+ (R00216, EC 1.1.1.40). Catalysed by malate dehydrogenase (oxaloacetate-decarboxylating)(NADP+): AMC99_02760.
(2) Pyruvate <=> Phosphoenolpyruvate. ATP + Pyruvate + Orthophosphate <=> AMP + Phosphoenolpyruvate + Diphosphate (R00206, EC 2.7.9.1). Catalysed by pyruvate, orthophosphate dikinase: AMC99_01116.

Reductive pentose phosphate cycle (Calvin cycle) (module M00165, partly present):
(1) CO2 + D-Ribulose 1,5-bisphosphate <=> 3-Phospho-D-glycerate. Reaction R00024. No gene is listed for this step.
(2) 3-Phospho-D-glycerate <=> 3-Phospho-D-glyceroyl phosphate. ATP + 3-Phospho-D-glycerate <=> ADP + 3-Phospho-D-glyceroyl phosphate (R01512, EC 2.7.2.3). Catalysed by phosphoglycerate kinase: AMC99_00984.
(3) 3-Phospho-D-glyceroyl phosphate <=> D-Glyceraldehyde 3-phosphate. D-Glyceraldehyde 3-phosphate + Orthophosphate + NAD+ <=> 3-Phospho-D-glyceroyl phosphate + NADH + H+ (R01061, EC 1.2.1.12). Catalysed by glyceraldehyde 3-phosphate dehydrogenase (phosphorylating): AMC99_00983.
(4) D-Glyceraldehyde 3-phosphate <=> Glycerone phosphate (R01015, EC 5.3.1.1). Catalysed by triosephosphate isomerase (TIM): AMC99_01222.
(5) D-Glyceraldehyde 3-phosphate + Glycerone phosphate <=> D-Fructose 1,6-bisphosphate. D-Fructose 1,6-bisphosphate <=> Glycerone phosphate + D-Glyceraldehyde 3-phosphate (R01068, EC 4.1.2.13). Catalysed by fructose-bisphosphate aldolase, class I: AMC99_00986.
(6) D-Fructose 1,6-bisphosphate <=> D-Fructose 6-phosphate. D-Fructose 1,6-bisphosphate + H2O <=> D-Fructose 6-phosphate + Orthophosphate (R00762, EC 3.1.3.11). Catalysed by fructose-1,6-bisphosphatase II / sedoheptulose-1,7-bisphosphatase: AMC99_02688.
(7) D-Fructose 6-phosphate + D-Glyceraldehyde 3-phosphate <=> D-Erythrose 4-phosphate + D-Xylulose 5-phosphate. Reaction R01067 (AMC99_00982), as in step 1 of module M00007.
(8) D-Erythrose 4-phosphate + Glycerone phosphate <=> Sedoheptulose 1,7-bisphosphate. Sedoheptulose 1,7-bisphosphate <=> Glycerone phosphate + D-Erythrose 4-phosphate (R01829, EC 4.1.2.13). Catalysed by fructose-bisphosphate aldolase, class I: AMC99_00986.
(9) From the product of step 7: D-Erythrose 4-phosphate + D-Fructose 6-phosphate <=> Sedoheptulose 7-phosphate + D-Glyceraldehyde 3-phosphate. Reaction R08575 (AMC99_01649), as in step 2 of module M00007.
(10) From the product of step 8: Sedoheptulose 1,7-bisphosphate <=> Sedoheptulose 7-phosphate. Sedoheptulose 1,7-bisphosphate + H2O <=> Sedoheptulose 7-phosphate + Orthophosphate (R01845, EC 3.1.3.11, 3.1.3.37). Catalysed by fructose-1,6-bisphosphatase II / sedoheptulose-1,7-bisphosphatase: AMC99_02688.
(11) Sedoheptulose 7-phosphate + D-Glyceraldehyde 3-phosphate <=> D-Ribose 5-phosphate + D-Xylulose 5-phosphate. Reaction R01641 (AMC99_00982), as in step 3 of module M00007.
(12) D-Ribose 5-phosphate <=> D-Ribulose 5-phosphate. Reaction R01056 (AMC99_01074), as in step 5 of module M00007.
(13) From the product of step 11: D-Xylulose 5-phosphate <=> D-Ribulose 5-phosphate. Reaction R01529 (AMC99_02446), as in step 4 of module M00007.
(14) D-Ribulose 5-phosphate <=> D-Ribulose 1,5-bisphosphate. Reaction R01523. No gene is listed for this step.

Reductive citrate cycle (Arnon-Buchanan cycle) (module M00173, partly present):
(1) Acetyl-CoA <=> Pyruvate. 2 Reduced ferredoxin + Acetyl-CoA + CO2 + 2 H+ <=> 2 Oxidized ferredoxin + Pyruvate + CoA (R01196, EC 1.2.7.11). Catalysed by 2-oxoglutarate/2-oxoacid ferredoxin oxidoreductase subunit alpha: AMC99_01337; 2-oxoglutarate/2-oxoacid ferredoxin oxidoreductase subunit beta: AMC99_01336.
(2) Pyruvate <=> Phosphoenolpyruvate. Reaction R00206 (AMC99_01116), as in step 2 of module M00169.
(3) Phosphoenolpyruvate <=> Oxaloacetate. Reaction R00345 (AMC99_02038), as in step 1 of module M00168.
(4) Oxaloacetate <=> (S)-Malate. Reaction R00342 (AMC99_01505), as in step 2 of module M00168.
(5) (S)-Malate <=> Fumarate. (S)-Malate <=> Fumarate + H2O (R01082, EC 4.2.1.2). Catalysed by fumarate hydratase, class I: AMC99_02523.
(6) Fumarate <=> Succinate. Quinone + Succinate <=> Hydroquinone + Fumarate (R02164, EC 1.3.5.1). Catalysed by succinate dehydrogenase flavoprotein subunit: AMC99_01353; succinate dehydrogenase iron-sulfur subunit: AMC99_01285; succinate dehydrogenase cytochrome b subunit: AMC99_01355; succinate dehydrogenase membrane anchor subunit: AMC99_01354.
(7) Succinate <=> Succinyl-CoA. ATP + Succinate + CoA <=> ADP + Orthophosphate + Succinyl-CoA (R00405, EC 6.2.1.5). Catalysed by succinyl-CoA synthetase alpha subunit: AMC99_01506; succinyl-CoA synthetase beta subunit: AMC99_02639.
(8) Succinyl-CoA <=> 2-Oxoglutarate. 2 Reduced ferredoxin + Succinyl-CoA + CO2 + 2 H+ <=> 2 Oxidized ferredoxin + 2-Oxoglutarate + CoA (R01197, EC 1.2.7.11, 1.2.7.3). Catalysed by 2-oxoglutarate/2-oxoacid ferredoxin oxidoreductase subunit alpha: AMC99_01337; 2-oxoglutarate/2-oxoacid ferredoxin oxidoreductase subunit beta: AMC99_01336.
(9) 2-Oxoglutarate <=> Isocitrate. Isocitrate + NADP+ <=> 2-Oxoglutarate + CO2 + NADPH + H+ (R00267, EC 1.1.1.42). Catalysed by isocitrate dehydrogenase: AMC99_01460.
(10) Isocitrate <=> cis-Aconitate. Isocitrate <=> cis-Aconitate + H2O (R01900, EC 4.2.1.3). Catalysed by aconitate hydratase A / 2-methylisocitrate dehydratase: AMC99_00273.
(11) cis-Aconitate <=> Citrate. Citrate <=> cis-Aconitate + H2O (R01325, EC 4.2.1.3). Catalysed by aconitate hydratase A / 2-methylisocitrate dehydratase: AMC99_00273.
(12) Citrate <=> (3S)-Citryl-CoA. Reaction R01322. No gene is listed for this step.
(13) (3S)-Citryl-CoA <=> Oxaloacetate + Acetyl-CoA. Reaction R00354. No gene is listed for this step.

Pentose phosphate pathway (Pentose phosphate cycle) (module M00004, partly present):
(1) beta-D-Glucose 6-phosphate <=> D-Glucono-1,5-lactone 6-phosphate. Reaction R02736 (AMC99_02034), as in step 1 of module M00008. Alternatively: beta-D-Glucose 6-phosphate + NAD+ <=> D-Glucono-1,5-lactone 6-phosphate + NADH + H+ (R10907, EC 1.1.1.363). Catalysed by glucose-6-phosphate 1-dehydrogenase: AMC99_02034.
(2) D-Glucono-1,5-lactone 6-phosphate <=> 6-Phospho-D-gluconate. Reaction R02035 (AMC99_00368), as in step 2 of module M00008.
(3) 6-Phospho-D-gluconate <=> D-Ribulose 5-phosphate. Reaction R01528 or R10221. No gene is listed for this step.
(4) D-Ribulose 5-phosphate <=> D-Xylulose 5-phosphate. Reaction R01529 (AMC99_02446), as in step 4 of module M00007.
(5) From the product of step 3: D-Ribulose 5-phosphate <=> D-Ribose 5-phosphate. Reaction R01056 (AMC99_01074), as in step 5 of module M00007.
(6) D-Ribose 5-phosphate + D-Xylulose 5-phosphate <=> Sedoheptulose 7-phosphate + D-Glyceraldehyde 3-phosphate. Reaction R01641 (AMC99_00982), as in step 3 of module M00007.
(7) Sedoheptulose 7-phosphate + D-Glyceraldehyde 3-phosphate <=> D-Erythrose 4-phosphate + D-Fructose 6-phosphate. Reaction R08575 (AMC99_01649), as in step 2 of module M00007.
(8) D-Erythrose 4-phosphate + D-Xylulose 5-phosphate <=> D-Fructose 6-phosphate + D-Glyceraldehyde 3-phosphate. Reaction R01067 (AMC99_00982), as in step 1 of module M00007.
(9) D-Fructose 6-phosphate <=> alpha-D-Glucose 6-phosphate. alpha-D-Glucose 6-phosphate <=> D-Fructose 6-phosphate (R13199, EC 5.3.1.9). Catalysed by glucose-6-phosphate isomerase: AMC99_00912.
(10) alpha-D-Glucose 6-phosphate <=> beta-D-Glucose 6-phosphate (R02739, EC 5.3.1.9). Catalysed by glucose-6-phosphate isomerase: AMC99_00912.

Assimilatory sulfate reduction, sulfate => H2S (module M00176, partly present):
(1) Sulfate <=> Adenylyl sulfate. ATP + Sulfate <=> Diphosphate + Adenylyl sulfate (R00529, EC 2.7.7.4). Catalysed by bifunctional enzyme CysN/CysC: AMC99_00879; sulfate adenylyltransferase subunit 2: AMC99_00880.
(2) Adenylyl sulfate <=> 3'-Phosphoadenylyl sulfate. ATP + Adenylyl sulfate <=> ADP + 3'-Phosphoadenylyl sulfate (R00509, EC 2.7.1.25). Catalysed by bifunctional enzyme CysN/CysC: AMC99_00879.
(3) 3'-Phosphoadenylyl sulfate <=> Sulfite. Thioredoxin + 3'-Phosphoadenylyl sulfate <=> Thioredoxin disulfide + Sulfite + Adenosine 3',5'-bisphosphate (R02021, EC 1.8.4.8). Catalysed by phosphoadenosine phosphosulfate reductase: AMC99_01845.
(4) Sulfite <=> Hydrogen sulfide. Hydrogen sulfide + 3 NADP+ + 3 H2O <=> Sulfite + 3 NADPH + 3 H+ (R00858, EC 1.8.1.2). Catalysed by sulfite reductase (NADPH) hemoprotein beta-component: AMC99_01843.

Galacturonate degradation, bacteria, galacturonate => pyruvate + glyceraldehyde-3P (module M00631, partly present):
(1) D-Galacturonate <=> D-Tagaturonate (R01983, EC 5.3.1.12). Catalysed by glucuronate isomerase: AMC99_00502.
(2) D-Tagaturonate <=> D-Altronate. Reaction R02555. No gene is listed for this step.
(3) D-Altronate <=> 2-Dehydro-3-deoxy-D-gluconate. D-Altronate <=> 2-Dehydro-3-deoxy-D-gluconate + H2O (R01540, EC 4.2.1.7). Catalysed by altronate hydrolase: AMC99_00501.
(4) 2-Dehydro-3-deoxy-D-gluconate <=> 2-Dehydro-3-deoxy-6-phospho-D-gluconate. ATP + 2-Dehydro-3-deoxy-D-gluconate <=> ADP + 2-Dehydro-3-deoxy-6-phospho-D-gluconate (R01541, EC 2.7.1.45). Catalysed by 2-dehydro-3-deoxygluconokinase: AMC99_00490.
(5) 2-Dehydro-3-deoxy-6-phospho-D-gluconate <=> Pyruvate + D-Glyceraldehyde 3-phosphate. Reaction R05605 (AMC99_02037), as in step 4 of module M00008.

Dissimilatory nitrate reduction, nitrate => ammonia (module M00530, partly present):
(1) Nitrate <=> Nitrite. Nitrite + Acceptor + H2O <=> Nitrate + Reduced acceptor (R00798, EC 1.7.99.-). Catalysed by nitrate reductase / nitrite oxidoreductase, alpha subunit: AMC99_00129; nitrate reductase / nitrite oxidoreductase, beta subunit: AMC99_00130; nitrate reductase gamma subunit: AMC99_00132. Alternatively: Nitrate + Hydroquinone <=> Nitrite + Quinone + H2O (R09497, EC 1.7.5.1). Catalysed by nitrate reductase / nitrite oxidoreductase, alpha subunit: AMC99_00129; nitrate reductase / nitrite oxidoreductase, beta subunit: AMC99_00130; nitrate reductase gamma subunit: AMC99_00132.
(2) Nitrite <=> Ammonia. Reaction R00787 or R05712. No gene is listed for this step.

Further reactions:
- Acetyl-CoA <=> Malonyl-CoA. ATP + Acetyl-CoA + HCO3- <=> ADP + Orthophosphate + Malonyl-CoA (R00742, EC 6.4.1.2). Catalysed by acetyl-CoA carboxylase, biotin carboxylase subunit: AMC99_00646; acetyl-CoA carboxylase carboxyl transferase subunit alpha: AMC99_00935; acetyl-CoA carboxylase carboxyl transferase subunit beta: AMC99_01444; acetyl-CoA carboxylase biotin carboxyl carrier protein: AMC99_00647.
- 3-Hydroxypropionyl-CoA <=> Propenoyl-CoA. 3-Hydroxypropionyl-CoA <=> Propenoyl-CoA + H2O (R03045, EC 4.2.1.17). Catalysed by enoyl-CoA hydratase: AMC99_00342.
- Propanoyl-CoA <=> (S)-Methylmalonyl-CoA. ATP + Propanoyl-CoA + HCO3- <=> ADP + Orthophosphate + (S)-Methylmalonyl-CoA (R01859, EC 6.4.1.3). Catalysed by propionyl-CoA carboxylase alpha subunit: AMC99_00926; propionyl-CoA carboxylase beta subunit: AMC99_00919.
- (S)-Methylmalonyl-CoA <=> (R)-Methylmalonyl-CoA. (R)-Methylmalonyl-CoA <=> (S)-Methylmalonyl-CoA (R02765, EC 5.1.99.1). Catalysed by methylmalonyl-CoA/ethylmalonyl-CoA epimerase: AMC99_00920.
- (R)-Methylmalonyl-CoA <=> Succinyl-CoA (R00833, EC 5.4.99.2). Catalysed by methylmalonyl-CoA mutase: AMC99_00923.
- 2-Methylfumaryl-CoA <=> 3-Methylfumaryl-CoA (R09283, EC 5.4.1.3). Catalysed by 2-methylfumaryl-CoA isomerase: AMC99_02359.
- 3-Methylfumaryl-CoA <=> (3S)-Citramalyl-CoA. 3-Methylfumaryl-CoA + H2O <=> (3S)-Citramalyl-CoA (R09282, EC 4.2.1.153). Catalysed by 3-methylfumaryl-CoA hydratase: AMC99_02361.
- Crotonoyl-CoA <=> (S)-3-Hydroxybutanoyl-CoA. (S)-3-Hydroxybutanoyl-CoA <=> Crotonoyl-CoA + H2O (R03026, EC 4.2.1.17). Catalysed by enoyl-CoA hydratase: AMC99_00342; enoyl-CoA hydratase: AMC99_00749.
- (S)-3-Hydroxybutanoyl-CoA <=> Acetoacetyl-CoA. (S)-3-Hydroxybutanoyl-CoA + NAD+ <=> Acetoacetyl-CoA + NADH + H+ (R01975, EC 1.1.1.35). Catalysed by 3-hydroxyacyl-CoA dehydrogenase: AMC99_00476.
- Acetoacetyl-CoA <=> Acetyl-CoA. 2 Acetyl-CoA <=> CoA + Acetoacetyl-CoA (R00238, EC 2.3.1.16, 2.3.1.9). Catalysed by acetyl-CoA C-acetyltransferase: AMC99_00478, AMC99_01263, AMC99_01936, AMC99_02174, AMC99_02175, AMC99_02360, AMC99_02372.
- 2-Hydroxymuconate <=> gamma-Oxalocrotonate (R03966, EC 5.3.2.6). Catalysed by 4-oxalocrotonate tautomerase: AMC99_01270.
- 2-Hydroxy-2,4-pentadienoate <=> 4-Hydroxy-2-oxopentanoate. 2-Hydroxy-2,4-pentadienoate + H2O <=> 4-Hydroxy-2-oxopentanoate (R02601, EC 4.2.1.80). Catalysed by 2-keto-4-pentenoate hydratase: AMC99_00486.
- 2-Hydroxy-5-methyl-cis,cis-muconate <=> 2-Oxo-5-methyl-cis-muconate (R05389, EC 5.3.2.6). Catalysed by 4-oxalocrotonate tautomerase: AMC99_01270.
- Acetoacetyl-CoA <=> (R)-3-Hydroxybutanoyl-CoA. (R)-3-Hydroxybutanoyl-CoA + NADP+ <=> Acetoacetyl-CoA + NADPH + H+ (R01977, EC 1.1.1.36). Catalysed by acetoacetyl-CoA reductase: AMC99_02393.
- (2S)-Ethylmalonyl-CoA <=> (2R)-Ethylmalonyl-CoA (R09979, EC 5.1.99.1). Catalysed by methylmalonyl-CoA/ethylmalonyl-CoA epimerase: AMC99_00920.
- Oxaloacetate + Acetyl-CoA <=> Citrate. Citrate + CoA <=> Acetyl-CoA + H2O + Oxaloacetate (R00351, EC 2.3.3.1). Catalysed by citrate synthase: AMC99_01235.
- Isocitrate <=> Oxalosuccinate. Isocitrate + NADP+ <=> Oxalosuccinate + NADPH + H+ (R01899, EC 1.1.1.42). Catalysed by isocitrate dehydrogenase: AMC99_01460.
- Oxalosuccinate <=> 2-Oxoglutarate. Oxalosuccinate <=> 2-Oxoglutarate + CO2 (R00268, EC 1.1.1.42). Catalysed by isocitrate dehydrogenase: AMC99_01460.
- 2-Oxoglutarate <=> L-Glutamate. L-Glutamate + NADP+ + H2O <=> 2-Oxoglutarate + Ammonia + NADPH + H+ (R00248, EC 1.4.1.13). Catalysed by glutamate synthase (NADPH) large chain: AMC99_02378; glutamate synthase (NADPH) small chain: AMC99_02379.
- 5-Oxopentanoate <=> Glutarate. 5-Oxopentanoate + NAD+ + H2O <=> Glutarate + NADH + H+ (R02401, EC 1.2.1.20). Catalysed by succinate-semialdehyde dehydrogenase / glutarate-semialdehyde dehydrogenase: AMC99_00800, AMC99_01933, AMC99_02762.
- Glutaryl-CoA <=> Crotonoyl-CoA. Glutaryl-CoA + Electron-transferring flavoprotein <=> Crotonoyl-CoA + Reduced electron-transferring flavoprotein + CO2 (R02488, EC 1.3.8.6). Catalysed by glutaryl-CoA dehydrogenase: AMC99_00807.
- Glycine <=> L-Serine. 5,10-Methylenetetrahydrofolate + Glycine + H2O <=> Tetrahydrofolate + L-Serine (R00945, EC 2.1.2.1). Catalysed by glycine hydroxymethyltransferase: AMC99_01073.
- Hydroxypyruvate <=> D-Glycerate. D-Glycerate + NAD+ <=> Hydroxypyruvate + NADH + H+ (R01388, EC 1.1.1.26). Catalysed by glyoxylate reductase: AMC99_01267.
- 2-Phospho-D-glycerate <=> Phosphoenolpyruvate. 2-Phospho-D-glycerate <=> Phosphoenolpyruvate + H2O (R00658, EC 4.2.1.11). Catalysed by enolase 1/2/3: AMC99_01088.
- trans-Cinnamate <=> cis-3-(3-Carboxyethenyl)-3,5-cyclohexadiene-1,2-diol. trans-Cinnamate + Oxygen + NADH + H+ <=> cis-3-(3-Carboxyethenyl)-3,5-cyclohexadiene-1,2-diol + NAD+ (R06783, EC 1.14.12.19). Catalysed by 3-phenylpropionate/trans-cinnamate dioxygenase ferredoxin reductase component: AMC99_02420.
- 2-(1,2-Epoxy-1,2-dihydrophenyl)acetyl-CoA <=> 2-Oxepin-2(3H)-ylideneacetyl-CoA (R09837, EC 5.3.3.18). Catalysed by 2-(1,2-epoxy-1,2-dihydrophenyl)acetyl-CoA isomerase: AMC99_00921.
- 3-Oxo-5,6-dehydrosuberyl-CoA <=> 5-Carboxy-2-pentenoyl-CoA. 3-Oxo-5,6-dehydrosuberyl-CoA + CoA <=> 5-Carboxy-2-pentenoyl-CoA + Acetyl-CoA (R09839, EC 2.3.1.223). Catalysed by 2-(1,2-epoxy-1,2-dihydrophenyl)acetyl-CoA isomerase: AMC99_00921.
- 5-Carboxy-2-pentenoyl-CoA <=> (3S)-3-Hydroxyadipyl-CoA. 5-Carboxy-2-pentenoyl-CoA + H2O <=> (3S)-3-Hydroxyadipyl-CoA (R06942, EC 4.2.1.17). Catalysed by enoyl-CoA hydratase: AMC99_00342.
- (3S)-3-Hydroxyadipyl-CoA <=> 3-Oxoadipyl-CoA. (3S)-3-Hydroxyadipyl-CoA + NAD+ <=> 3-Oxoadipyl-CoA + NADH + H+ (R06941, EC 1.1.1.157). Catalysed by 3-hydroxybutyryl-CoA dehydrogenase: AMC99_02755.
- 3-Oxoadipyl-CoA <=> Succinyl-CoA. Succinyl-CoA + Acetyl-CoA <=> CoA + 3-Oxoadipyl-CoA (R00829, EC 2.3.1.16). Catalysed by acetyl-CoA acyltransferase: AMC99_00478, AMC99_01936, AMC99_02372.
- Acetate <=> Acetyl-CoA. ATP + Acetate + CoA <=> AMP + Diphosphate + Acetyl-CoA (R00235, EC 6.2.1.1). Catalysed by acetyl-CoA synthetase: AMC99_00513.
- 10-Formyltetrahydrofolate <=> 5,10-Methenyltetrahydrofolate. 5,10-Methenyltetrahydrofolate + H2O <=> 10-Formyltetrahydrofolate + H+ (R01655, EC 3.5.4.9). Catalysed by methylenetetrahydrofolate dehydrogenase (NADP+) / methenyltetrahydrofolate cyclohydrolase: AMC99_02275.
- 5,10-Methenyltetrahydrofolate <=> 5,10-Methylenetetrahydrofolate. 5,10-Methylenetetrahydrofolate + NADP+ <=> 5,10-Methenyltetrahydrofolate + NADPH (R01220, EC 1.5.1.5). Catalysed by methylenetetrahydrofolate dehydrogenase (NADP+) / methenyltetrahydrofolate cyclohydrolase: AMC99_02275.
- 5,10-Methylenetetrahydrofolate <=> 5-Methyltetrahydrofolate. 5-Methyltetrahydrofolate + NAD+ <=> 5,10-Methylenetetrahydrofolate + NADH + H+ (R07168, EC 1.5.1.54). Catalysed by methylenetetrahydrofolate reductase (NADH): AMC99_00333.
- (2R)-3-Sulfolactate <=> 3-Sulfopyruvate. (2R)-3-Sulfolactate + NAD+ <=> 3-Sulfopyruvate + NADH + H+ (R07136, EC 1.1.1.37). Catalysed by malate dehydrogenase: AMC99_01505.
- L-Aspartate <=> 4-Phospho-L-aspartate. ATP + L-Aspartate <=> ADP + 4-Phospho-L-aspartate (R00480, EC 2.7.2.4). Catalysed by aspartate kinase: AMC99_00010.
- 4-Phospho-L-aspartate <=> L-Aspartate 4-semialdehyde. L-Aspartate 4-semialdehyde + Orthophosphate + NADP+ <=> 4-Phospho-L-aspartate + NADPH + H+ (R02291, EC 1.2.1.11). Catalysed by aspartate-semialdehyde dehydrogenase: AMC99_01408.
- 3-Oxopropanoate <=> Acetyl-CoA. 3-Oxopropanoate + CoA + NAD+ <=> Acetyl-CoA + CO2 + NADH + H+ (R00705, EC 1.2.1.18, 1.2.1.27). Catalysed by malonate-semialdehyde dehydrogenase (acetylating) / methylmalonate-semialdehyde dehydrogenase: AMC99_00151.
- 3-Oxopropanoate <=> Acetyl-CoA. 3-Oxopropanoate + CoA + NADP+ <=> Acetyl-CoA + CO2 + NADPH + H+ (R00706, EC 1.2.1.18). Catalysed by malonate-semialdehyde dehydrogenase (acetylating) / methylmalonate-semialdehyde dehydrogenase: AMC99_00151.
- Oxaloacetate <=> Phosphoenolpyruvate. ATP + Oxaloacetate <=> ADP + Phosphoenolpyruvate + CO2 (R00341, EC 4.1.1.49). Catalysed by phosphoenolpyruvate carboxykinase (ATP): AMC99_01776.
- 3-(Methylthio)propanoyl-CoA <=> 3-(Methylthio)acryloyl-CoA. 3-(Methylthio)propanoyl-CoA + Acceptor <=> 3-(Methylthio)acryloyl-CoA + Reduced acceptor (R11130, EC 1.3.99.41). Catalysed by 3-(methylsulfanyl)propanoyl-CoA dehydrogenase: AMC99_01121, AMC99_02562.
- (Z)-But-2-ene-1,2,3-tricarboxylate <=> (2S,3R)-3-Hydroxybutane-1,2,3-tricarboxylate. (2S,3R)-3-Hydroxybutane-1,2,3-tricarboxylate <=> (Z)-But-2-ene-1,2,3-tricarboxylate + H2O (R04425, EC 4.2.1.99). Catalysed by aconitate hydratase A / 2-methylisocitrate dehydratase: AMC99_00273.
- Acetaldehyde <=> Acetate. Acetaldehyde + NADP+ + H2O <=> Acetate + NADPH + H+ (R00711, EC 1.2.1.-). Catalysed by aldehyde dehydrogenase: AMC99_02328.
- Glycolate <=> Glyoxylate. Glycolate + NAD+ <=> Glyoxylate + NADH + H+ (R00717, EC 1.1.1.26). Catalysed by glyoxylate reductase: AMC99_01267.
- Fumarate + Acetoacetate <=> 4-Fumarylacetoacetate. Acetoacetate + Fumarate <=> 4-Fumarylacetoacetate + H2O (R01364, EC 3.7.1.2). Catalysed by fumarylacetoacetate (FAA) hydrolase: AMC99_00805.
- (S)-Malate <=> Glyoxylate. (S)-Malate + CoA <=> Acetyl-CoA + H2O + Glyoxylate (R00472, EC 2.3.3.9). Catalysed by malate synthase: AMC99_00858.
- Pyruvate <=> Phosphoenolpyruvate. ATP + Pyruvate <=> ADP + Phosphoenolpyruvate (R00200, EC 2.7.1.40). Catalysed by pyruvate kinase: AMC99_02814.
- Pyruvate <=> Acetyl-CoA. Pyruvate + CoA + NAD+ <=> Acetyl-CoA + CO2 + NADH + H+ (R00209, EC 1.2.1.104). Catalysed by pyruvate dehydrogenase E1 component subunit alpha: AMC99_01210; pyruvate dehydrogenase E1 component subunit beta: AMC99_01209; dihydrolipoyl dehydrogenase: AMC99_01173, AMC99_01509; pyruvate dehydrogenase E2 component (dihydrolipoyllysine-residue acetyltransferase): AMC99_01171.
- Succinate semialdehyde <=> Succinate. Succinate semialdehyde + NAD+ + H2O <=> Succinate + NADH + H+ (R00713, EC 1.2.1.16). Catalysed by succinate-semialdehyde dehydrogenase / glutarate-semialdehyde dehydrogenase: AMC99_00800, AMC99_01933, AMC99_02762.
- Succinate semialdehyde <=> Succinate. Succinate semialdehyde + NADP+ + H2O <=> Succinate + NADPH + H+ (R00714, EC 1.2.1.16, 1.2.1.79). Catalysed by succinate-semialdehyde dehydrogenase / glutarate-semialdehyde dehydrogenase: AMC99_00800, AMC99_01933, AMC99_02762.
- (S)-3-Hydroxybutanoyl-CoA <=> Acetoacetyl-CoA. (S)-3-Hydroxybutanoyl-CoA + NADP+ <=> Acetoacetyl-CoA + NADPH + H+ (R01976, EC 1.1.1.157). Catalysed by 3-hydroxybutyryl-CoA dehydrogenase: AMC99_02755.
